One subsystem of Leptolyngbya_sp.O-77 (paromita98/RECONSTRUCTION-OF-GENOME-SCALE-METABOLIC-MODEL), a genome-scale metabolic model of an organism or community that the file does not name: 6 reactions and 8 genes.

reaction | equation | compartment | EC | gene rule | PMID
4-hydroxybenzaldehyde:NAD+ oxidoreductase | H2O + NAD + p-Hydroxybenzaldehyde <=> 2 H+ + NADH + 4-Hydroxybenzoate | cytosol | 1.2.1.28 | NZ_AP017367_1_2937647_2939080 or NZ_AP017367_1_3377048_3378463 or NZ_AP017367_1_3406046_3404757 or NZ_AP017367_1_834829_833447 | -
Benzaldehyde:NAD+ oxidoreductase | H2O + NAD + Benzaldehyde <=> 2 H+ + NADH + Benzoate | cytosol | 1.2.1.29 | NZ_AP017367_1_1610198_1608768 or NZ_AP017367_1_2937647_2939080 or NZ_AP017367_1_3377045_3378466 or NZ_AP017367_1_3406301_3404772 or NZ_AP017367_1_834844_833453 | -
p-Methylbenzaldehyde:NADP+ oxidoreductase | H2O + NADP + p-Tolualdehyde <=> 2 H+ + NADPH + Toluate | cytosol | 1.2.1.28 | NZ_AP017367_1_2937647_2939080 or NZ_AP017367_1_3377048_3378463 or NZ_AP017367_1_3406046_3404757 | -
rxn03934 | H2O + NADP + o-Tolualdehyde <=> 2 H+ + NADPH + o-Toluate | cytosol | 1.2.1.28 | NZ_AP017367_1_2937647_2939080 or NZ_AP017367_1_3377048_3378463 or NZ_AP017367_1_3406046_3404757 | -
rxn03935 | H2O + NADP + m-Tolualdehyde <=> 2 H+ + NADPH + m-toluate | cytosol | 1.2.1.28 | NZ_AP017367_1_2937647_2939080 or NZ_AP017367_1_3377048_3378463 or NZ_AP017367_1_3406046_3404757 | -
3-hydroxybenzaldehyde:NAD+ oxidoreductase | H2O + NAD + 3-Hydroxybenzaldehyde <=> 2 H+ + NADH + 3-Hydroxybenzoate | cytosol | 1.2.1.28 | NZ_AP017367_1_2937647_2939080 or NZ_AP017367_1_3377048_3378463 or NZ_AP017367_1_3406046_3404757 or NZ_AP017367_1_834829_833447 | -

Subsystem: benzoate biosynthesis II (CoA-independent, non-beta-oxidative)